Xylan Metabolism in an organism or community that the file does not name
Subsystem of SRR9274730.asm1 (Gibbons-Lab/2021_microbiome_course_data), a genome-scale metabolic model of an organism or community that the file does not name. It holds 5 reactions and 3 genes.
The model file names no subsystems; reactions are grouped by the subsystem or pathway that their identifiers have in BiGG, VMH, KEGG or MetaCyc, so a group may be only a fragment of its pathway.

1. Alpha-glucuronidase, de-branching xylan (GLCURS1)
   H2O + Xylan (4 backbone units, 1 glcur side chain) ⇌ D-Glucuronate + Xylotetraose  (cytosol)
   Genes: k141_89_5

2. Exo-xylosidase (XYLOS1)
   3 H2O + Xylotetraose ⇌ 4 D-Xylose  (cytosol)
   Genes: k141_87_15

3. Exo-xylosidase (XYLOS2)
   2 H2O + Xylotriose ⇌ 3 D-Xylose  (cytosol)
   Genes: k141_87_15

4. Exo-xylosidase (XYLOS3)
   H2O + Xylobiose ⇌ 2 D-Xylose  (cytosol)
   Genes: k141_87_15

5. Xylanase (endo-acting) (extracellular) (XYLe)
   H2O + Xylan (8 backbone units, 2 glcur side chain) → 2 Xylan (4 backbone units, 1 glcur side chain)  (extracellular space)
   Genes: k141_135_6